Path2Models BMID000000141720: Chlorocyclohexane and chlorobenzene degradation
Organism: Pseudoalteromonas atlantica (strain T6c / ATCC BAA-1087)
13 reactions and 8 genes.
The model assigns no subsystems; reactions are grouped by the KEGG pathway of their KEGG reaction, so a group may be only a fragment of its pathway. Arrows are two-way because the pipeline did not curate directions.

1. 4-carboxymethylenebut-2-en-4-olide lactonohydrolase, EC 3.1.1.45
   H2O + trans-dienelactone ⇌ H(+) + maleylacetate  (intracellular)
   Genes: Patl_0207 or Patl_1546 or MetaCyc_GHGT_1575_MONOMER or MetaCyc_GHGT_213_MONOMER
   KEGG R06838

2. 4-Carboxymethylenebut-2-en-4-olide lactonohydrolase, EC 3.1.1.45
   H2O + 4-carboxylatomethylenebut-2-en-4-olide ⇌ H(+) + maleylacetate  (intracellular)
   Genes: Patl_0207 or Patl_1546 or MetaCyc_GHGT_1575_MONOMER or MetaCyc_GHGT_213_MONOMER
   KEGG R03893

3. 4-carboxymethylenebut-2-en-4-olide lactonohydrolase, EC 3.1.1.45
   H2O + 2,5-dichloro-trans-dienelactone ⇌ H(+) + 2,5-dichloro-4-oxohex-2-enedioate(2-)  (intracellular)
   Genes: Patl_0207 or Patl_1546
   KEGG R06835

4. beta-hexachlorocyclohexane halidohydrolase, EC 3.8.1.5
   H2O + beta-hexachlorocyclohexane ⇌ H(+) + Cl(-) + beta-2,3,4,5,6-Pentachlorocyclohexanol  (intracellular)
   Genes: Patl_1915
   KEGG R07669

5. beta-2,3,4,5,6-Pentachlorocyclohexanol halidohydrolase, EC 3.8.1.5
   H2O + beta-2,3,4,5,6-Pentachlorocyclohexanol ⇌ H(+) + Cl(-) + beta-2,3,5,6-Tetrachloro-1,4-cyclohexanediol  (intracellular)
   Genes: Patl_1915
   KEGG R07670

6. 1,3,4,6-tetrachloro-1,4-cyclohexadiene chlorohydrolase, EC 3.8.1.5
   H2O + (3R,6R)-1,3,4,6-tetrachlorocyclohexa-1,4-diene ⇌ H(+) + 2,4,5-trichlorocyclohexa-2,5-dien-1-ol + Cl(-)  (intracellular)
   Genes: Patl_1915 or MetaCyc_GHGT_1949_MONOMER
   KEGG R05369

7. R05370, EC 3.8.1.5
   H2O + 2,4,5-trichlorocyclohexa-2,5-dien-1-ol ⇌ H(+) + Cl(-) + 2,5-dichloro-2,5-cyclohexadiene-1,4-diol  (intracellular)
   Genes: Patl_1915 or MetaCyc_GHGT_1949_MONOMER
   KEGG R05370

8. Chloroacetic acid halidohydrolase, EC 3.8.1.10, 3.8.1.2, 3.8.1.3, 3.8.1.9
   H(+) + glycolate + Cl(-) ⇌ chloroacetate + H2O  (intracellular)
   Genes: Patl_0275 or MetaCyc_GHGT_281_MONOMER
   KEGG R05287

9. R05483
   H(+) + 1,2,4-trichlorobenzene + Cl(-) ⇌ (3R,6R)-1,3,4,6-tetrachlorocyclohexa-1,4-diene  (intracellular)
   KEGG R05483

10. R05484
   2 H(+) + Cl(-) + 2,5-dichlorophenol ⇌ 2,4,5-trichlorocyclohexa-2,5-dien-1-ol  (intracellular)
   KEGG R05484

11. R05511, EC 3.1.1.45
   H2O + cis-2-chloro-4-carboxylatomethylenebut-2-en-1,4-olide ⇌ H(+) + 2-chloromaleylacetate  (intracellular)
   Genes: Patl_0207 or Patl_1546
   KEGG R05511

12. Protoanemonin lactonohydrolase, EC 3.1.1.45
   H2O + protoanemonin ⇌ H(+) + cis-Acetylacrylate  (intracellular)
   Genes: Patl_0207 or Patl_1546
   KEGG R05510

13. 2,3,5-trichlorodienelactone lactonohydrolase, EC 3.1.1.45
   H2O + 2,3,5-Trichlorodienelactone ⇌ H(+) + 2,3,5-trichloromaleylacetic acid  (intracellular)
   Genes: Patl_0207 or Patl_1546
   KEGG R09136

Genes: Patl_0207, Patl_1546, MetaCyc_GHGT_1575_MONOMER, MetaCyc_GHGT_213_MONOMER, Patl_1915, MetaCyc_GHGT_1949_MONOMER, Patl_0275, MetaCyc_GHGT_281_MONOMER